# Sulfur cycle - Flavobacteriaceae bacterium 3519-10
KEGG pathway fba01320
Organism: Flavobacteriaceae bacterium 3519-10 (Prokaryotes > Bacteria > Bacteroidota > unclassified Flavobacteriaceae)
The steps and any description are KEGG's general ones. This genome's genes are matched to them by orthology.
Class: Pathway map

Sulfur is one of the six most common chemical elements CHNOPS that constitute living organisms. This map shows a biogeochemical cycle of sulfur compounds and how different microorganisms are responsible for chemical transformations under different environments including atmospheric, hydrospheric and lithospheric environments. Details of chemical reactions and responsible enzymes are shown in map00920 for Sulfur metabolism. Here chemical transformations are represented by KEGG modules, including sulfur reduction from elemental sulfur to hydrogen sulfide by sulfur-reducing bacteria and archaea, sulfide oxidation from hydrogen sulfide to elemental sulfur by sulfur-oxidizing phototrophs, sulfur oxidataion from thiosulfate to sulfate by sulfur-oxidizing chemotrophs, dissimilatory sulfate reduction by sulfate-reducing bacteria and archaea, and assimilatory sulfate reduction by both prokaryotes and eukaryotes excluding animals.

## Reactions
Hydrogen sulfide => L-Cysteine. O-Acetyl-L-serine + Hydrogen sulfide <=> L-Cysteine + Acetate (R00897, EC 2.5.1.47). Catalysed by cysteine synthase: FIC_02095.

## Modules complete in this genome
Cysteine biosynthesis, serine => cysteine (M00021)
